Galactose metabolism in Armatimonadetes bacterium UBA5352
Subsystem of 1953132.0 (lanl/friendlyNets), a genome-scale metabolic model of Armatimonadetes bacterium UBA5352. It holds 7 reactions and 4 genes.
The model file names no subsystems; reactions are grouped by the subsystem or pathway that their identifiers have in BiGG, VMH, KEGG or MetaCyc, so a group may be only a fragment of its pathway.

1. a-galactosidase (stachyose), EC 3.2.1.22
   Stachyose + H2O → Galactose + Melitose  (cytosol)
   Genes: MCX8053861.1 or MCX8052858.1

2. melibiose galactohydrolase, EC 3.2.1.22
   Melibiose + H2O ⇌ D-Glucose + Galactose  (cytosol)
   Genes: MCX8053861.1 or MCX8052858.1

3. ATP:D-galactose 1-phosphotransferase, EC 2.7.1.6
   ATP + Galactose → ADP + H+ + D-Galactose 1-phosphate  (cytosol)
   Genes: MCX8052416.1

4. UTP:alpha-D-galactose-1-phosphate uridylyltransferase, EC 2.7.7.10
   D-Galactose 1-phosphate + UTP → UDP-galactose + PPi  (cytosol)
   Genes: MCX8052414.1

5. UDPglucose:alpha-D-galactose-1-phosphate uridylyltransferase, EC 2.7.7.12
   UDP-glucose + D-Galactose 1-phosphate ⇌ UDP-galactose + Glucose-1-phosphate  (cytosol)
   Genes: MCX8052414.1

6. Raffinose galactohydrolase, EC 3.2.1.22
   Melitose + H2O → Sucrose + Galactose  (cytosol)
   Genes: MCX8053861.1 or MCX8052858.1

7. rxn03838, EC 3.2.1.22
   Manninotriose + H2O → Galactose + Melibiose  (cytosol)
   Genes: MCX8053861.1 or MCX8052858.1